AGORA2 Escherichia coli SE11: Transport, periplasmatic (part 6 of 6)
Organism: Escherichia coli SE11
1163 reactions.

979. Glucuronate transport in via proton symport SCH 488128, periplasmatic
   proton [periplasm] + SCH 488128 [periplasm] → proton [cytosol] + SCH 488128 [cytosol]

980. SCH 57871 Glucuronide diffusion extracellular to periplasm
   SCH 57871 Glucuronide [extracellular space] ⇌ SCH 57871 Glucuronide [periplasm]

981. Glucuronate transport in via proton symport SCH 57871 Glucuronide, periplasmatic
   proton [periplasm] + SCH 57871 Glucuronide [periplasm] → proton [cytosol] + SCH 57871 Glucuronide [cytosol]

982. beta-glucuronidase reaction product export SCH 57871, periplasmatic
   SCH 57871 [cytosol] → SCH 57871 [periplasm]

983. SCH 57871 diffusion extracellular to periplasm
   SCH 57871 [extracellular space] ⇌ SCH 57871 [periplasm]

984. selenite diffusion extracellular to periplasm
   selenite [extracellular space] ⇌ selenite [periplasm]

985. selenate diffusion extracellular to periplasm
   selenate [extracellular space] ⇌ selenate [periplasm]

986. D-serine diffusion extracellular to periplasm
   D-serine [extracellular space] ⇌ D-serine [periplasm]

987. d_Serine transport via proton symport, periplasmatic
   proton [periplasm] + D-serine [periplasm] ⇌ proton [cytosol] + D-serine [cytosol]

988. L-serine diffusion extracellular to periplasm
   L-serine [extracellular space] ⇌ L-serine [periplasm]

989. Major Facilitator (Mfs) Tcdb:2.A.18.8.1, periplasmatic
   proton [periplasm] + L-serine [periplasm] → proton [cytosol] + L-serine [cytosol]

990. Major Facilitator (Mfs) Tcdb:2.A.1.44.1, periplasmatic
   L-serine [periplasm] ⇌ L-serine [cytosol]

991. Nw 1689 Acyl Glucuronide diffusion extracellular to periplasm
   Nw 1689 Acyl Glucuronide [extracellular space] ⇌ Nw 1689 Acyl Glucuronide [periplasm]

992. Glucuronate transport in via proton symport Nw 1689 Acyl Glucuronide, periplasmatic
   proton [periplasm] + Nw 1689 Acyl Glucuronide [periplasm] → proton [cytosol] + Nw 1689 Acyl Glucuronide [cytosol]

993. beta-glucuronidase reaction product export Nw 1689 (N-Dealkylated Safinamide), periplasmatic
   Nw 1689 (N-Dealkylated Safinamide) [cytosol] → Nw 1689 (N-Dealkylated Safinamide) [periplasm]

994. Nw 1689 (N-Dealkylated Safinamide) diffusion extracellular to periplasm
   Nw 1689 (N-Dealkylated Safinamide) [extracellular space] ⇌ Nw 1689 (N-Dealkylated Safinamide) [periplasm]

995. Sulfathiazole Glucuronide diffusion extracellular to periplasm
   Sulfathiazole Glucuronide [extracellular space] ⇌ Sulfathiazole Glucuronide [periplasm]

996. Glucuronate transport in via proton symport Sulfathiazole Glucuronide, periplasmatic
   proton [periplasm] + Sulfathiazole Glucuronide [periplasm] → proton [cytosol] + Sulfathiazole Glucuronide [cytosol]

997. beta-glucuronidase reaction product export Sulfathiazole, periplasmatic
   Sulfathiazole [cytosol] → Sulfathiazole [periplasm]

998. Sulfathiazole diffusion extracellular to periplasm
   Sulfathiazole [extracellular space] ⇌ Sulfathiazole [periplasm]

999. simvastatin-acyl-glucuronide diffusion extracellular to periplasm
   simvastatin-acyl-glucuronide [extracellular space] ⇌ simvastatin-acyl-glucuronide [periplasm]

1000. Glucuronate transport in via proton symport simvastatin-acyl-glucuronide, periplasmatic
   proton [periplasm] + simvastatin-acyl-glucuronide [periplasm] → proton [cytosol] + simvastatin-acyl-glucuronide [cytosol]

1001. 2-Sulfamoylacetylphenol Glucuronide diffusion extracellular to periplasm
   2-Sulfamoylacetylphenol Glucuronide [extracellular space] ⇌ 2-Sulfamoylacetylphenol Glucuronide [periplasm]

1002. Glucuronate transport in via proton symport 2-Sulfamoylacetylphenol Glucuronide, periplasmatic
   proton [periplasm] + 2-Sulfamoylacetylphenol Glucuronide [periplasm] → proton [cytosol] + 2-Sulfamoylacetylphenol Glucuronide [cytosol]

1003. beta-glucuronidase reaction product export 2-Sulfamoylacetylphenol, periplasmatic
   2-Sulfamoylacetylphenol [cytosol] → 2-Sulfamoylacetylphenol [periplasm]

1004. 2-Sulfamoylacetylphenol diffusion extracellular to periplasm
   2-Sulfamoylacetylphenol [extracellular space] ⇌ 2-Sulfamoylacetylphenol [periplasm]

1005. beta-glucuronidase reaction product export simvastatin dihydroxy acid form, periplasmatic
   simvastatin dihydroxy acid form [cytosol] → simvastatin dihydroxy acid form [periplasm]

1006. simvastatin dihydroxy acid form diffusion extracellular to periplasm
   simvastatin dihydroxy acid form [extracellular space] ⇌ simvastatin dihydroxy acid form [periplasm]

1007. SN38 glucuronide diffusion extracellular to periplasm
   SN38 glucuronide [extracellular space] ⇌ SN38 glucuronide [periplasm]

1008. Glucuronate transport in via proton symport SN38 glucuronide, periplasmatic
   proton [periplasm] + SN38 glucuronide [periplasm] → proton [cytosol] + SN38 glucuronide [cytosol]

1009. beta-glucuronidase reaction product export SN-38 (active metabolite of irinotecan), periplasmatic
   SN-38 [cytosol] → SN-38 [periplasm]

1010. SN-38 diffusion extracellular to periplasm
   SN-38 [extracellular space] ⇌ SN-38 [periplasm]

1011. Sulfite diffusion extracellular to periplasm
   Sulfite [extracellular space] ⇌ Sulfite [periplasm]

1012. sulfate diffusion extracellular to periplasm
   sulfate [extracellular space] ⇌ sulfate [periplasm]

1013. sulfate transport in via proton symport, periplasmatic
   proton [periplasm] + sulfate [periplasm] ⇌ proton [cytosol] + sulfate [cytosol]

1014. Active Transport, periplasmatic
   ATP [cytosol] + Water [cytosol] + sulfate [cytosol] → ADP [cytosol] + proton [cytosol] + hydrogenphosphate [cytosol] + sulfate [periplasm]

1015. Spermidine diffusion extracellular to periplasm
   Spermidine [extracellular space] ⇌ Spermidine [periplasm]

1016. spermidine transport via ABC system, periplasmatic, EC 3.6.3.31
   ATP [cytosol] + Water [cytosol] + Spermidine [periplasm] → ADP [cytosol] + proton [cytosol] + hydrogenphosphate [cytosol] + Spermidine [cytosol]

1017. spermidine excretion (cytosol to extracellular), periplasmatic
   Spermidine [cytosol] → Spermidine [periplasm]

1018. Sulfinpyrazone Glucuronide diffusion extracellular to periplasm
   Sulfinpyrazone Glucuronide [extracellular space] ⇌ Sulfinpyrazone Glucuronide [periplasm]

1019. Glucuronate transport in via proton symport Sulfinpyrazone Glucuronide, periplasmatic
   proton [periplasm] + Sulfinpyrazone Glucuronide [periplasm] → proton [cytosol] + Sulfinpyrazone Glucuronide [cytosol]

1020. Sulfinpyrazone Sulfone Glucuronide diffusion extracellular to periplasm
   Sulfinpyrazone Sulfone Glucuronide [extracellular space] ⇌ Sulfinpyrazone Sulfone Glucuronide [periplasm]

1021. Glucuronate transport in via proton symport Sulfinpyrazone Sulfone Glucuronide, periplasmatic
   proton [periplasm] + Sulfinpyrazone Sulfone Glucuronide [periplasm] → proton [cytosol] + Sulfinpyrazone Sulfone Glucuronide [cytosol]

1022. beta-glucuronidase reaction product export Sulfinpyrazone Sulfone, periplasmatic
   Sulfinpyrazone Sulfone [cytosol] → Sulfinpyrazone Sulfone [periplasm]

1023. Sulfinpyrazone Sulfone diffusion extracellular to periplasm
   Sulfinpyrazone Sulfone [extracellular space] ⇌ Sulfinpyrazone Sulfone [periplasm]

1024. beta-glucuronidase reaction product export Sulfinpyrazone, periplasmatic
   Sulfinpyrazone [cytosol] → Sulfinpyrazone [periplasm]

1025. Sulfinpyrazone diffusion extracellular to periplasm
   Sulfinpyrazone [extracellular space] ⇌ Sulfinpyrazone [periplasm]

1026. Sitagliptin M3 (Ether Glucuronide Conjugate Of A Hydroxylated Derivative) diffusion extracellular to periplasm
   Sitagliptin M3 (Ether Glucuronide Conjugate Of A Hydroxylated Derivative) [extracellular space] ⇌ Sitagliptin M3 (Ether Glucuronide Conjugate Of A Hydroxylated Derivative) [periplasm]

1027. Glucuronate transport in via proton symport Sitagliptin M3 (Ether Glucuronide Conjugate Of A Hydroxylated Derivative), periplasm... <Preview truncated at 128 characters>
   proton [periplasm] + Sitagliptin M3 (Ether Glucuronide Conjugate Of A Hydroxylated Derivative) [periplasm] → proton [cytosol] + Sitagliptin M3 (Ether Glucuronide Conjugate Of A Hydroxylated Derivative) [cytosol]

1028. Sitagliptin M4 (N-Carbomyl Glucuronide Conjugate) diffusion extracellular to periplasm
   Sitagliptin M4 (N-Carbomyl Glucuronide Conjugate) [extracellular space] ⇌ Sitagliptin M4 (N-Carbomyl Glucuronide Conjugate) [periplasm]

1029. Glucuronate transport in via proton symport Sitagliptin M4 (N-Carbomyl Glucuronide Conjugate), periplasmatic
   proton [periplasm] + Sitagliptin M4 (N-Carbomyl Glucuronide Conjugate) [periplasm] → proton [cytosol] + Sitagliptin M4 (N-Carbomyl Glucuronide Conjugate) [cytosol]

1030. beta-glucuronidase reaction product export Sitagliptin, periplasmatic
   Sitagliptin [cytosol] → Sitagliptin [periplasm]

1031. Sitagliptin diffusion extracellular to periplasm
   Sitagliptin [extracellular space] ⇌ Sitagliptin [periplasm]

1032. Sucrose diffusion extracellular to periplasm
   Sucrose [extracellular space] ⇌ Sucrose [periplasm]

1033. sucrose transport via PEP:Pyr PTS, periplasmatic
   Phosphoenolpyruvate [cytosol] + Sucrose [periplasm] → Pyruvate [cytosol] + Sucrose 6-phosphate [cytosol]

1034. sulfoacetate diffusion extracellular to periplasm
   sulfoacetate [extracellular space] ⇌ sulfoacetate [periplasm]

1035. sulfoacetate transport via ABC system, periplasmatic
   ATP [cytosol] + Water [cytosol] + sulfoacetate [periplasm] → ADP [cytosol] + proton [cytosol] + hydrogenphosphate [cytosol] + sulfoacetate [cytosol]

1036. S-4-Hydroxywarfarin Glucuronate diffusion extracellular to periplasm
   S-4-Hydroxywarfarin Glucuronate [extracellular space] ⇌ S-4-Hydroxywarfarin Glucuronate [periplasm]

1037. Glucuronate transport in via proton symport S-4-Hydroxywarfarin Glucuronate, periplasmatic
   S-4-Hydroxywarfarin Glucuronate [periplasm] + proton [periplasm] → S-4-Hydroxywarfarin Glucuronate [cytosol] + proton [cytosol]

1038. beta-glucuronidase reaction product export S-4-Hydroxywarfarin, periplasmatic
   S-4-Hydroxywarfarin [cytosol] → S-4-Hydroxywarfarin [periplasm]

1039. S-4-Hydroxywarfarin diffusion extracellular to periplasm
   S-4-Hydroxywarfarin [extracellular space] ⇌ S-4-Hydroxywarfarin [periplasm]

1040. S-6-Hydroxywarfarin Glucuronate diffusion extracellular to periplasm
   S-6-Hydroxywarfarin Glucuronate [extracellular space] ⇌ S-6-Hydroxywarfarin Glucuronate [periplasm]

1041. Glucuronate transport in via proton symport S-6-Hydroxywarfarin Glucuronate, periplasmatic
   S-6-Hydroxywarfarin Glucuronate [periplasm] + proton [periplasm] → S-6-Hydroxywarfarin Glucuronate [cytosol] + proton [cytosol]

1042. beta-glucuronidase reaction product export S-6-Hydroxywarfarin, periplasmatic
   S-6-Hydroxywarfarin [cytosol] → S-6-Hydroxywarfarin [periplasm]

1043. S-6-Hydroxywarfarin diffusion extracellular to periplasm
   S-6-Hydroxywarfarin [extracellular space] ⇌ S-6-Hydroxywarfarin [periplasm]

1044. D-Tagaturonate diffusion extracellular to periplasm
   D-Tagaturonate [extracellular space] ⇌ D-Tagaturonate [periplasm]

1045. D-Tagaturonate transport via ABC system, periplasmatic
   ATP [cytosol] + Water [cytosol] + D-Tagaturonate [periplasm] → ADP [cytosol] + proton [cytosol] + hydrogenphosphate [cytosol] + D-Tagaturonate [cytosol]

1046. N-(2-Methyl-3-Chlorophenyl)-Anthranilic Acid diffusion extracellular to periplasm
   N-(2-Methyl-3-Chlorophenyl)-Anthranilic Acid [extracellular space] ⇌ N-(2-Methyl-3-Chlorophenyl)-Anthranilic Acid [periplasm]

1047. Glucuronate transport in via proton symport N-(2-Methyl-3-Chlorophenyl)-Anthranilic Acid, periplasmatic
   proton [periplasm] + N-(2-Methyl-3-Chlorophenyl)-Anthranilic Acid [periplasm] → proton [cytosol] + N-(2-Methyl-3-Chlorophenyl)-Anthranilic Acid [cytosol]

1048. Taurine diffusion extracellular to periplasm
   Taurine [extracellular space] ⇌ Taurine [periplasm]

1049. taurine transport via ABC system, periplasmatic, EC 3.6.3.36
   ATP [cytosol] + Water [cytosol] + Taurine [periplasm] → ADP [cytosol] + proton [cytosol] + hydrogenphosphate [cytosol] + Taurine [cytosol]

1050. Taurocholate diffusion extracellular to periplasm
   taurocholate [extracellular space] ⇌ taurocholate [periplasm]

1051. taurochenodeoxycholate diffusion extracellular to periplasm
   taurochenodeoxycholate [extracellular space] ⇌ taurochenodeoxycholate [periplasm]

1052. Troglitazone Glucuronide diffusion extracellular to periplasm
   Troglitazone Glucuronide [extracellular space] ⇌ Troglitazone Glucuronide [periplasm]

1053. Glucuronate transport in via proton symport Troglitazone Glucuronide, periplasmatic
   proton [periplasm] + Troglitazone Glucuronide [periplasm] → proton [cytosol] + Troglitazone Glucuronide [cytosol]

1054. beta-glucuronidase reaction product export Troglitazone, periplasmatic
   Troglitazone [cytosol] → Troglitazone [periplasm]

1055. Troglitazone diffusion extracellular to periplasm
   Troglitazone [extracellular space] ⇌ Troglitazone [periplasm]

1056. Tetrahydrofolate secretion, periplasmatic
   5,6,7,8-Tetrahydrofolate [cytosol] → 5,6,7,8-Tetrahydrofolate [periplasm]

1057. 5,6,7,8-Tetrahydrofolate diffusion extracellular to periplasm
   5,6,7,8-Tetrahydrofolate [extracellular space] ⇌ 5,6,7,8-Tetrahydrofolate [periplasm]

1058. Thiamin diffusion extracellular to periplasm
   Thiamin [extracellular space] ⇌ Thiamin [periplasm]

1059. thiamine transport via ABC system, periplasmatic
   ATP [cytosol] + Water [cytosol] + Thiamin [periplasm] → ADP [cytosol] + proton [cytosol] + hydrogenphosphate [cytosol] + Thiamin [cytosol]

1060. Thiamine export via diffusion, periplasmatic
   Thiamin [cytosol] → Thiamin [periplasm]

1061. L-threonine diffusion extracellular to periplasm
   L-threonine [extracellular space] ⇌ L-threonine [periplasm]

1062. L-threonine reversible transport via proton symport, periplasmatic
   proton [periplasm] + L-threonine [periplasm] ⇌ proton [cytosol] + L-threonine [cytosol]

1063. beta-glucuronidase reaction product export thiomethyl-sulphoxide-conjugate-acetaminophen, periplasmatic
   thiomethyl-sulphoxide-conjugate-acetaminophen [cytosol] → thiomethyl-sulphoxide-conjugate-acetaminophen [periplasm]

1064. thiomethyl-sulphoxide-conjugate-acetaminophen diffusion extracellular to periplasm
   thiomethyl-sulphoxide-conjugate-acetaminophen [extracellular space] ⇌ thiomethyl-sulphoxide-conjugate-acetaminophen [periplasm]

1065. Thymidine diffusion extracellular to periplasm
   Thymidine [extracellular space] ⇌ Thymidine [periplasm]

1066. Thymidine Transport in via Proton Symport Reversible, periplasmatic
   proton [periplasm] + Thymidine [periplasm] ⇌ proton [cytosol] + Thymidine [cytosol]

1067. Thymidine Transport in via Sodium Symport, periplasmatic
   Sodium [periplasm] + Thymidine [periplasm] → Sodium [cytosol] + Thymidine [cytosol]

1068. beta-glucuronidase reaction product export Tolfenamic Acid 1A, periplasmatic
   Tolfenamic Acid 1A [cytosol] → Tolfenamic Acid 1A [periplasm]

1069. Tolfenamic Acid 1A diffusion extracellular to periplasm
   Tolfenamic Acid 1A [extracellular space] ⇌ Tolfenamic Acid 1A [periplasm]

1070. beta-glucuronidase reaction product export Tolfenamic Acid 1B, periplasmatic
   Tolfenamic Acid 1B [cytosol] → Tolfenamic Acid 1B [periplasm]

1071. Tolfenamic Acid 1B diffusion extracellular to periplasm
   Tolfenamic Acid 1B [extracellular space] ⇌ Tolfenamic Acid 1B [periplasm]

1072. beta-glucuronidase reaction product export Tolfenamic Acid 1X, periplasmatic
   Tolfenamic Acid 1X [cytosol] → Tolfenamic Acid 1X [periplasm]

1073. Tolfenamic Acid 1X diffusion extracellular to periplasm
   Tolfenamic Acid 1X [extracellular space] ⇌ Tolfenamic Acid 1X [periplasm]

1074. beta-glucuronidase reaction product export Tolfenamic Acid 2A, periplasmatic
   Tolfenamic Acid 2A [cytosol] → Tolfenamic Acid 2A [periplasm]

1075. Tolfenamic Acid 2A diffusion extracellular to periplasm
   Tolfenamic Acid 2A [extracellular space] ⇌ Tolfenamic Acid 2A [periplasm]

1076. beta-glucuronidase reaction product export Tolfenamic Acid 2, periplasmatic
   Tolfenamic Acid 2 [cytosol] → Tolfenamic Acid 2 [periplasm]

1077. Tolfenamic Acid 2 diffusion extracellular to periplasm
   Tolfenamic Acid 2 [extracellular space] ⇌ Tolfenamic Acid 2 [periplasm]

1078. beta-glucuronidase reaction product export Tolfenamic Acid 3, periplasmatic
   Tolfenamic Acid 3 [cytosol] → Tolfenamic Acid 3 [periplasm]

1079. Tolfenamic Acid 3 diffusion extracellular to periplasm
   Tolfenamic Acid 3 [extracellular space] ⇌ Tolfenamic Acid 3 [periplasm]

1080. beta-glucuronidase reaction product export Tolfenamic Acid 4, periplasmatic
   Tolfenamic Acid 4 [cytosol] → Tolfenamic Acid 4 [periplasm]

1081. Tolfenamic Acid 4 diffusion extracellular to periplasm
   Tolfenamic Acid 4 [extracellular space] ⇌ Tolfenamic Acid 4 [periplasm]

1082. N-(2-Hydroxymethyl-3-Chlorophenyl)-Anthranilic Acid  diffusion extracellular to periplasm
   N-(2-Hydroxymethyl-3-Chlorophenyl)-Anthranilic Acid [extracellular space] ⇌ N-(2-Hydroxymethyl-3-Chlorophenyl)-Anthranilic Acid [periplasm]

1083. Glucuronate transport in via proton symport N-(2-Hydroxymethyl-3-Chlorophenyl)-Anthranilic Acid, periplasmatic
   proton [periplasm] + N-(2-Hydroxymethyl-3-Chlorophenyl)-Anthranilic Acid [periplasm] → proton [cytosol] + N-(2-Hydroxymethyl-3-Chlorophenyl)-Anthranilic Acid [cytosol]

1084. N-(2-Hydroxymethyl-3-Chloro-4-Hydroxyphenyl)-Anthranilic Acid  diffusion extracellular to periplasm
   N-(2-Hydroxymethyl-3-Chloro-4-Hydroxyphenyl)-Anthranilic Acid [extracellular space] ⇌ N-(2-Hydroxymethyl-3-Chloro-4-Hydroxyphenyl)-Anthranilic Acid [periplasm]

1085. Glucuronate transport in via proton symport N-(2-Hydroxymethyl-3-Chloro-4-Hydroxyphenyl)-Anthranilic Acid, periplasmatic
   proton [periplasm] + N-(2-Hydroxymethyl-3-Chloro-4-Hydroxyphenyl)-Anthranilic Acid [periplasm] → proton [cytosol] + N-(2-Hydroxymethyl-3-Chloro-4-Hydroxyphenyl)-Anthranilic Acid [cytosol]

1086. N-(2-Formyl-3-Chlorophenyl) Anthranilic Acid  diffusion extracellular to periplasm
   N-(2-Formyl-3-Chlorophenyl) Anthranilic Acid [extracellular space] ⇌ N-(2-Formyl-3-Chlorophenyl) Anthranilic Acid [periplasm]

1087. Glucuronate transport in via proton symport N-(2-Formyl-3-Chlorophenyl) Anthranilic Acid, periplasmatic
   proton [periplasm] + N-(2-Formyl-3-Chlorophenyl) Anthranilic Acid [periplasm] → proton [cytosol] + N-(2-Formyl-3-Chlorophenyl) Anthranilic Acid [cytosol]

1088. Tolfenamic Acid M4A diffusion extracellular to periplasm
   Tolfenamic Acid M4A [extracellular space] ⇌ Tolfenamic Acid M4A [periplasm]

1089. Glucuronate transport in via proton symport Tolfenamic Acid M4A, periplasmatic
   proton [periplasm] + Tolfenamic Acid M4A [periplasm] → proton [cytosol] + Tolfenamic Acid M4A [cytosol]

1090. N-(2-Methyl-3- Chloro-4-Hydroxyphenyl)-Anthranilic Acid  diffusion extracellular to periplasm
   N-(2-Methyl-3- Chloro-4-Hydroxyphenyl)-Anthranilic Acid [extracellular space] ⇌ N-(2-Methyl-3- Chloro-4-Hydroxyphenyl)-Anthranilic Acid [periplasm]

1091. Glucuronate transport in via proton symport N-(2-Methyl-3- Chloro-4-Hydroxyphenyl)-Anthranilic Acid, periplasmatic
   proton [periplasm] + N-(2-Methyl-3- Chloro-4-Hydroxyphenyl)-Anthranilic Acid [periplasm] → proton [cytosol] + N-(2-Methyl-3- Chloro-4-Hydroxyphenyl)-Anthranilic Acid [cytosol]

1092. Tolfenamic Acid M5A diffusion extracellular to periplasm
   Tolfenamic Acid M5A [extracellular space] ⇌ Tolfenamic Acid M5A [periplasm]

1093. Glucuronate transport in via proton symport Tolfenamic Acid M5A, periplasmatic
   proton [periplasm] + Tolfenamic Acid M5A [periplasm] → proton [cytosol] + Tolfenamic Acid M5A [cytosol]

1094. Tolfenamic Acid M5B diffusion extracellular to periplasm
   Tolfenamic Acid M5B [extracellular space] ⇌ Tolfenamic Acid M5B [periplasm]

1095. Glucuronate transport in via proton symport Tolfenamic Acid M5B, periplasmatic
   proton [periplasm] + Tolfenamic Acid M5B [periplasm] → proton [cytosol] + Tolfenamic Acid M5B [cytosol]

1096. N-(2-Methyl-3-Chloro-5-Hydroxyphenyl)-Anthranilic Acid  diffusion extracellular to periplasm
   N-(2-Methyl-3-Chloro-5-Hydroxyphenyl)-Anthranilic Acid [extracellular space] ⇌ N-(2-Methyl-3-Chloro-5-Hydroxyphenyl)-Anthranilic Acid [periplasm]

1097. Glucuronate transport in via proton symport N-(2-Methyl-3-Chloro-5-Hydroxyphenyl)-Anthranilic Acid, periplasmatic
   proton [periplasm] + N-(2-Methyl-3-Chloro-5-Hydroxyphenyl)-Anthranilic Acid [periplasm] → proton [cytosol] + N-(2-Methyl-3-Chloro-5-Hydroxyphenyl)-Anthranilic Acid [cytosol]

1098. beta-glucuronidase reaction product export N-(2-Methyl-3-Chloro-5-Hydroxyphenyl)-Anthranilic Acid, periplasmatic
   N-(2-Methyl-3-Chloro-5-Hydroxyphenyl)-Anthranilic Acid [cytosol] → N-(2-Methyl-3-Chloro-5-Hydroxyphenyl)-Anthranilic Acid [periplasm]

1099. N-(2-Carboxy-3-Chlorophenyl)-Anthranilic Acid  diffusion extracellular to periplasm
   N-(2-Carboxy-3-Chlorophenyl)-Anthranilic Acid [extracellular space] ⇌ N-(2-Carboxy-3-Chlorophenyl)-Anthranilic Acid [periplasm]

1100. Glucuronate transport in via proton symport N-(2-Carboxy-3-Chlorophenyl)-Anthranilic Acid, periplasmatic
   proton [periplasm] + N-(2-Carboxy-3-Chlorophenyl)-Anthranilic Acid [periplasm] → proton [cytosol] + N-(2-Carboxy-3-Chlorophenyl)-Anthranilic Acid [cytosol]

1101. N-(2-Methyl-3-Chloro-4-Metoxyphenyl)-Anthranilic Acid  diffusion extracellular to periplasm
   N-(2-Methyl-3-Chloro-4-Metoxyphenyl)-Anthranilic Acid [extracellular space] ⇌ N-(2-Methyl-3-Chloro-4-Metoxyphenyl)-Anthranilic Acid [periplasm]

1102. Glucuronate transport in via proton symport N-(2-Methyl-3-Chloro-4-Metoxyphenyl)-Anthranilic Acid, periplasmatic
   proton [periplasm] + N-(2-Methyl-3-Chloro-4-Metoxyphenyl)-Anthranilic Acid [periplasm] → proton [cytosol] + N-(2-Methyl-3-Chloro-4-Metoxyphenyl)-Anthranilic Acid [cytosol]

1103. beta-glucuronidase reaction product export Tolfenamic Acid, periplasmatic
   Tolfenamic Acid [cytosol] → Tolfenamic Acid [periplasm]

1104. Tolfenamic Acid diffusion extracellular to periplasm
   Tolfenamic Acid [extracellular space] ⇌ Tolfenamic Acid [periplasm]

1105. Telmisartan Glucuronide diffusion extracellular to periplasm
   Telmisartan Glucuronide [extracellular space] ⇌ Telmisartan Glucuronide [periplasm]

1106. Glucuronate transport in via proton symport Telmisartan Glucuronide, periplasmatic
   proton [periplasm] + Telmisartan Glucuronide [periplasm] → proton [cytosol] + Telmisartan Glucuronide [cytosol]

1107. beta-glucuronidase reaction product export Telmisartan, periplasmatic
   Telmisartan [cytosol] → Telmisartan [periplasm]

1108. Telmisartan diffusion extracellular to periplasm
   Telmisartan [extracellular space] ⇌ Telmisartan [periplasm]

1109. beta-glucuronidase reaction product export thiomethyl-conjugate-acetaminophen, periplasmatic
   thiomethyl-conjugate-acetaminophen [cytosol] → thiomethyl-conjugate-acetaminophen [periplasm]

1110. thiomethyl-conjugate-acetaminophen diffusion extracellular to periplasm
   thiomethyl-conjugate-acetaminophen [extracellular space] ⇌ thiomethyl-conjugate-acetaminophen [periplasm]

1111. Trimethylamine N-oxide diffusion extracellular to periplasm
   Trimethylamine N-oxide [extracellular space] ⇌ Trimethylamine N-oxide [periplasm]

1112. trimethylamine diffusion extracellular to periplasm
   trimethylamine [extracellular space] ⇌ trimethylamine [periplasm]

1113. Tolcapone N-Acetyl Amino Glucuronide diffusion extracellular to periplasm
   Tolcapone N-Acetyl Amino Glucuronide [extracellular space] ⇌ Tolcapone N-Acetyl Amino Glucuronide [periplasm]

1114. Glucuronate transport in via proton symport Tolcapone N-Acetyl Amino Glucuronide, periplasmatic
   proton [periplasm] + Tolcapone N-Acetyl Amino Glucuronide [periplasm] → proton [cytosol] + Tolcapone N-Acetyl Amino Glucuronide [cytosol]

1115. beta-glucuronidase reaction product export Tolcapone N-Acetyl Amino Metabolite, periplasmatic
   Tolcapone N-Acetyl Amino Metabolite [cytosol] → Tolcapone N-Acetyl Amino Metabolite [periplasm]

1116. Tolcapone N-Acetyl Amino Metabolite diffusion extracellular to periplasm
   Tolcapone N-Acetyl Amino Metabolite [extracellular space] ⇌ Tolcapone N-Acetyl Amino Metabolite [periplasm]

1117. Tolcapone Amine Glucuronide diffusion extracellular to periplasm
   Tolcapone Amine Glucuronide [extracellular space] ⇌ Tolcapone Amine Glucuronide [periplasm]

1118. Glucuronate transport in via proton symport Tolcapone Amine Glucuronide, periplasmatic
   proton [periplasm] + Tolcapone Amine Glucuronide [periplasm] → proton [cytosol] + Tolcapone Amine Glucuronide [cytosol]

1119. beta-glucuronidase reaction product export Tolcapone Amine Derivative, periplasmatic
   Tolcapone Amine Derivative [cytosol] → Tolcapone Amine Derivative [periplasm]

1120. Tolcapone Amine Derivative diffusion extracellular to periplasm
   Tolcapone Amine Derivative [extracellular space] ⇌ Tolcapone Amine Derivative [periplasm]

1121. Tolcapone 3-Beta-D-Glucuronide diffusion extracellular to periplasm
   Tolcapone 3-Beta-D-Glucuronide [extracellular space] ⇌ Tolcapone 3-Beta-D-Glucuronide [periplasm]

1122. Glucuronate transport in via proton symport Tolcapone 3-Beta-D-Glucuronide, periplasmatic
   proton [periplasm] + Tolcapone 3-Beta-D-Glucuronide [periplasm] → proton [cytosol] + Tolcapone 3-Beta-D-Glucuronide [cytosol]

1123. beta-glucuronidase reaction product export Tolcapone?Ñ?è, periplasmatic
   Tolcapone [cytosol] → Tolcapone [periplasm]

1124. Tolcapone?Ñ?è diffusion extracellular to periplasm
   Tolcapone [extracellular space] ⇌ Tolcapone [periplasm]

1125. beta-glucuronidase reaction product export Tempol Hydroxylamine, periplasmatic
   Tempol Hydroxylamine [cytosol] → Tempol Hydroxylamine [periplasm]

1126. Tempol Hydroxylamine diffusion extracellular to periplasm
   Tempol Hydroxylamine [extracellular space] ⇌ Tempol Hydroxylamine [periplasm]

1127. Tempol 1-O-Glucuronide And 4-O-Glucoside diffusion extracellular to periplasm
   Tempol 1-O-Glucuronide And 4-O-Glucoside [extracellular space] ⇌ Tempol 1-O-Glucuronide And 4-O-Glucoside [periplasm]

1128. Glucuronate transport in via proton symport Tempol 1-O-Glucuronide And 4-O-Glucoside, periplasmatic
   proton [periplasm] + Tempol 1-O-Glucuronide And 4-O-Glucoside [periplasm] → proton [cytosol] + Tempol 1-O-Glucuronide And 4-O-Glucoside [cytosol]

1129. Tempol 4-O-Glucuronide diffusion extracellular to periplasm
   Tempol 4-O-Glucuronide [extracellular space] ⇌ Tempol 4-O-Glucuronide [periplasm]

1130. Glucuronate transport in via proton symport Tempol 4-O-Glucuronide, periplasmatic
   proton [periplasm] + Tempol 4-O-Glucuronide [periplasm] → proton [cytosol] + Tempol 4-O-Glucuronide [cytosol]

1131. beta-glucuronidase reaction product export Tempol 4-O-Glucoside, periplasmatic
   Tempol 4-O-Glucoside [cytosol] → Tempol 4-O-Glucoside [periplasm]

1132. Tempol 4-O-Glucoside diffusion extracellular to periplasm
   Tempol 4-O-Glucoside [extracellular space] ⇌ Tempol 4-O-Glucoside [periplasm]

1133. Trehalose diffusion extracellular to periplasm
   Trehalose [extracellular space] ⇌ Trehalose [periplasm]

1134. trehalose transport via PEP:Pyr PTS, periplasmatic, EC 2.7.1.69
   Phosphoenolpyruvate [cytosol] + Trehalose [periplasm] → Pyruvate [cytosol] + alpha,alpha-Trehalose 6-phosphate [cytosol]

1135. L-tryptophan diffusion extracellular to periplasm
   L-tryptophan [extracellular space] ⇌ L-tryptophan [periplasm]

1136. L-tryptophan reversible transport via proton symport, periplasmatic
   proton [periplasm] + L-tryptophan [periplasm] ⇌ proton [cytosol] + L-tryptophan [cytosol]

1137. thiomethyl-sulphoxide-acetaminophen-glucuronide diffusion extracellular to periplasm
   thiomethyl-sulphoxide-acetaminophen-glucuronide [extracellular space] ⇌ thiomethyl-sulphoxide-acetaminophen-glucuronide [periplasm]

1138. Glucuronate transport in via proton symport thiomethyl-sulphoxide-acetaminophen-glucuronide, periplasmatic
   proton [periplasm] + thiomethyl-sulphoxide-acetaminophen-glucuronide [periplasm] → proton [cytosol] + thiomethyl-sulphoxide-acetaminophen-glucuronide [cytosol]

1139. thiosulfate(2-) diffusion extracellular to periplasm
   thiosulfate(2-) [extracellular space] ⇌ thiosulfate(2-) [periplasm]

1140. thiosulfate transport via ABC system, periplasmatic, EC 3.6.3.25
   ATP [cytosol] + Water [cytosol] + thiosulfate(2-) [periplasm] → ADP [cytosol] + proton [cytosol] + hydrogenphosphate [cytosol] + thiosulfate(2-) [cytosol]

1141. tetradecanoate (n-C14:0) diffusion extracellular to periplasm
   tetradecanoate (n-C14:0) [extracellular space] ⇌ tetradecanoate (n-C14:0) [periplasm]

1142. Tetradecanoate transport via proton symport, periplasmatic
   proton [periplasm] + tetradecanoate (n-C14:0) [periplasm] → proton [cytosol] + tetradecanoate (n-C14:0) [cytosol]

1143. L-tyrosine diffusion extracellular to periplasm
   L-tyrosine [extracellular space] ⇌ L-tyrosine [periplasm]

1144. L-tyrosine reversible transport via proton symport, periplasmatic
   proton [periplasm] + L-tyrosine [periplasm] ⇌ proton [cytosol] + L-tyrosine [cytosol]

1145. uracil diffusion extracellular to periplasm
   uracil [extracellular space] ⇌ uracil [periplasm]

1146. uracil transport in via proton symport, periplasmatic
   proton [periplasm] + uracil [periplasm] → proton [cytosol] + uracil [cytosol]

1147. Urea diffusion extracellular to periplasm
   Urea [extracellular space] ⇌ Urea [periplasm]

1148. Urea Transport via Facilitate Diffusion, periplasmatic
   Urea [periplasm] ⇌ Urea [cytosol]

1149. Uridine diffusion extracellular to periplasm
   Uridine [extracellular space] ⇌ Uridine [periplasm]

1150. uridine transport in via proton symport, periplasmatic
   proton [periplasm] + Uridine [periplasm] → proton [cytosol] + Uridine [cytosol]

1151. Uridine Transport in via Sodium Symport, periplasmatic
   Sodium [periplasm] + Uridine [periplasm] → Sodium [cytosol] + Uridine [cytosol]

1152. L-valine diffusion extracellular to periplasm
   L-valine [extracellular space] ⇌ L-valine [periplasm]

1153. L-valine transport via ABC system, periplasmatic
   ATP [cytosol] + Water [cytosol] + L-valine [periplasm] → ADP [cytosol] + proton [cytosol] + hydrogenphosphate [cytosol] + L-valine [cytosol]

1154. L-valine reversible transport via proton symport, periplasmatic
   proton [periplasm] + L-valine [periplasm] ⇌ proton [cytosol] + L-valine [cytosol]

1155. Xanthine diffusion extracellular to periplasm
   Xanthine [extracellular space] ⇌ Xanthine [periplasm]

1156. xanthine transport in via proton symport, periplasmatic
   proton [periplasm] + Xanthine [periplasm] → proton [cytosol] + Xanthine [cytosol]

1157. xanthosine diffusion extracellular to periplasm
   xanthosine [extracellular space] ⇌ xanthosine [periplasm]

1158. Xanthosine transport via proton symport (periplasm), periplasmatic
   proton [periplasm] + xanthosine [periplasm] ⇌ proton [cytosol] + xanthosine [cytosol]

1159. aldehydo-D-xylose diffusion extracellular to periplasm
   aldehydo-D-xylose [extracellular space] ⇌ aldehydo-D-xylose [periplasm]

1160. D-xylose transport via ABC system, periplasmatic
   ATP [cytosol] + Water [cytosol] + aldehydo-D-xylose [periplasm] → ADP [cytosol] + proton [cytosol] + hydrogenphosphate [cytosol] + aldehydo-D-xylose [cytosol]

1161. D-Xylose Reversible Transport, periplasmatic
   aldehydo-D-xylose [periplasm] ⇌ aldehydo-D-xylose [cytosol]

1162. Zinc diffusion extracellular to periplasm
   Zinc [extracellular space] ⇌ Zinc [periplasm]

1163. zinc transport via ABC system, periplasmatic, EC 3.6.3.5
   ATP [cytosol] + Water [cytosol] + Zinc [periplasm] → ADP [cytosol] + proton [cytosol] + hydrogenphosphate [cytosol] + Zinc [cytosol]